A KEGG organism pathway
Organism: Vibrio anguillarum 775 (Prokaryotes > Bacteria > other Gammaproteobacteria > Vibrio)
Projected from a reference pathway through KEGG orthologs, so not all of it need apply to this organism.

Reaction sequence 1:
(1) Pyruvate => (S)-2-Acetolactate. (S)-2-Acetolactate + CO2 <=> 2 Pyruvate (R00226, EC 2.2.1.6). Catalysed by acetolactate synthase I/II/III large subunit: VAA_00870, VAA_01316, VAA_02491, VAA_03796; acetolactate synthase I/III small subunit: VAA_03795; acetolactate synthase II small subunit: VAA_00869.
(2) (S)-2-Acetolactate <=> 3-Hydroxy-3-methyl-2-oxobutanoic acid (R05071, EC 1.1.1.86). Catalysed by ketol-acid reductoisomerase: VAA_00586.
(3) 3-Hydroxy-3-methyl-2-oxobutanoic acid => (R)-2,3-Dihydroxy-3-methylbutanoate. (R)-2,3-Dihydroxy-3-methylbutanoate + NADP+ <=> 3-Hydroxy-3-methyl-2-oxobutanoic acid + NADPH + H+ (R04440, EC 1.1.1.86). Catalysed by ketol-acid reductoisomerase: VAA_00586.
Alternative to steps 2-3: (S)-2-Acetolactate => (R)-2,3-Dihydroxy-3-methylbutanoate. (R)-2,3-Dihydroxy-3-methylbutanoate + NADP+ <=> (S)-2-Acetolactate + NADPH + H+ (R04439, EC 1.1.1.86). Catalysed by ketol-acid reductoisomerase: VAA_00586.
(4) (R)-2,3-Dihydroxy-3-methylbutanoate => 3-Methyl-2-oxobutanoic acid. (R)-2,3-Dihydroxy-3-methylbutanoate <=> 3-Methyl-2-oxobutanoic acid + H2O (R04441, EC 4.2.1.9). Catalysed by dihydroxy-acid dehydratase: VAA_00866.
(5) 3-Methyl-2-oxobutanoic acid <=> L-Valine. L-Valine + 2-Oxoglutarate <=> 3-Methyl-2-oxobutanoic acid + L-Glutamate (R01214, EC 2.6.1.42). Catalysed by branched-chain amino acid aminotransferase: VAA_00867.
(6) New starting compound: 2-Oxobutanoate => (S)-2-Aceto-2-hydroxybutanoate. Pyruvate + 2-Oxobutanoate <=> (S)-2-Aceto-2-hydroxybutanoate + CO2 (R08648, EC 2.2.1.6). Catalysed by acetolactate synthase I/II/III large subunit: VAA_00870, VAA_01316, VAA_02491, VAA_03796; acetolactate synthase I/III small subunit: VAA_03795; acetolactate synthase II small subunit: VAA_00869.
(7) (S)-2-Aceto-2-hydroxybutanoate <=> (R)-3-Hydroxy-3-methyl-2-oxopentanoate (R05069, EC 1.1.1.86). Catalysed by ketol-acid reductoisomerase: VAA_00586.
(8) (R)-3-Hydroxy-3-methyl-2-oxopentanoate => (R)-2,3-Dihydroxy-3-methylpentanoate. (R)-2,3-Dihydroxy-3-methylpentanoate + NADP+ <=> (R)-3-Hydroxy-3-methyl-2-oxopentanoate + NADPH + H+ (R05068, EC 1.1.1.86). Catalysed by ketol-acid reductoisomerase: VAA_00586.
(9) (R)-2,3-Dihydroxy-3-methylpentanoate => (S)-3-Methyl-2-oxopentanoic acid. (R)-2,3-Dihydroxy-3-methylpentanoate <=> (S)-3-Methyl-2-oxopentanoic acid + H2O (R05070, EC 4.2.1.9). Catalysed by dihydroxy-acid dehydratase: VAA_00866.
(10) (S)-3-Methyl-2-oxopentanoic acid <=> L-Isoleucine. L-Isoleucine + 2-Oxoglutarate <=> (S)-3-Methyl-2-oxopentanoic acid + L-Glutamate (R02199, EC 2.6.1.42). Catalysed by branched-chain amino acid aminotransferase: VAA_00867.

Reaction sequence 2:
(1) Oxaloacetate + Acetyl-CoA => Citrate. Citrate + CoA <=> Acetyl-CoA + H2O + Oxaloacetate (R00351, EC 2.3.3.1, 2.3.3.5). Catalysed by citrate synthase: VAA_03416; 2-methylcitrate synthase: VAA_02058.
(2) Citrate => Isocitrate. Citrate <=> cis-Aconitate + H2O (R01325, EC 4.2.1.3). Catalysed by aconitate hydratase 2 / 2-methylisocitrate dehydratase: VAA_00761. Then: Isocitrate <=> cis-Aconitate + H2O (R01900, EC 4.2.1.3). Catalysed by aconitate hydratase 2 / 2-methylisocitrate dehydratase: VAA_00761. Alternatively: Citrate <=> Isocitrate (R01324, EC 4.2.1.3). Catalysed by aconitate hydratase 2 / 2-methylisocitrate dehydratase: VAA_00761.
(3) Isocitrate => 2-Oxoglutarate. Isocitrate + NADP+ <=> Oxalosuccinate + NADPH + H+ (R01899, EC 1.1.1.42). Catalysed by isocitrate dehydrogenase: VAA_02190. Then: Oxalosuccinate <=> 2-Oxoglutarate + CO2 (R00268, EC 1.1.1.42). Catalysed by isocitrate dehydrogenase: VAA_02190. Alternatively: Isocitrate + NADP+ <=> 2-Oxoglutarate + CO2 + NADPH + H+ (R00267, EC 1.1.1.42). Catalysed by isocitrate dehydrogenase: VAA_02190.

Reaction sequence 3:
(1) L-Glutamate => N-Acetyl-L-glutamate. Acetyl-CoA + L-Glutamate <=> CoA + N-Acetyl-L-glutamate (R00259, EC 2.3.1.1). Catalysed by argininosuccinate lyase / amino-acid N-acetyltransferase: VAA_02622; amino-acid N-acetyltransferase: VAA_03633.
(2) N-Acetyl-L-glutamate => N-Acetyl-L-glutamate 5-phosphate. ATP + N-Acetyl-L-glutamate <=> ADP + N-Acetyl-L-glutamate 5-phosphate (R02649, EC 2.7.2.8). Catalysed by acetylglutamate kinase: VAA_02619.
(3) N-Acetyl-L-glutamate 5-phosphate => N-Acetyl-L-glutamate 5-semialdehyde. N-Acetyl-L-glutamate 5-semialdehyde + Orthophosphate + NADP+ <=> N-Acetyl-L-glutamate 5-phosphate + NADPH + H+ (R03443, EC 1.2.1.38). Catalysed by N-acetyl-gamma-glutamyl-phosphate reductase: VAA_02618.
(4) N-Acetyl-L-glutamate 5-semialdehyde => N-Acetylornithine. N-Acetylornithine + 2-Oxoglutarate <=> N-Acetyl-L-glutamate 5-semialdehyde + L-Glutamate (R02283, EC 2.6.1.11). Catalysed by acetylornithine/N-succinyldiaminopimelate aminotransferase: VAA_02647.
(5) N-Acetylornithine => L-Ornithine. N-Acetylornithine + H2O <=> Acetate + L-Ornithine (R00669, EC 3.5.1.16). Catalysed by acetylornithine deacetylase: VAA_02617.

Reaction sequence 4:
(1) 3-Methyl-2-oxobutanoic acid + Acetyl-CoA => alpha-Isopropylmalate. alpha-Isopropylmalate + CoA <=> Acetyl-CoA + 3-Methyl-2-oxobutanoic acid + H2O (R01213, EC 2.3.3.13). Catalysed by 2-isopropylmalate synthase: VAA_03801.
(2) alpha-Isopropylmalate => (2R,3S)-3-Isopropylmalate. alpha-Isopropylmalate <=> 2-Isopropylmaleate + H2O (R03968, EC 4.2.1.33). Catalysed by 3-isopropylmalate/(R)-2-methylmalate dehydratase large subunit: VAA_03803; 3-isopropylmalate/(R)-2-methylmalate dehydratase small subunit: VAA_03804. Then: (2R,3S)-3-Isopropylmalate <=> 2-Isopropylmaleate + H2O (R04001, EC 4.2.1.33). Catalysed by 3-isopropylmalate/(R)-2-methylmalate dehydratase large subunit: VAA_03803; 3-isopropylmalate/(R)-2-methylmalate dehydratase small subunit: VAA_03804.
(3) (2R,3S)-3-Isopropylmalate => 4-Methyl-2-oxopentanoate. (2R,3S)-3-Isopropylmalate + NAD+ <=> (2S)-2-Isopropyl-3-oxosuccinate + NADH + H+ (R04426, EC 1.1.1.85). Catalysed by 3-isopropylmalate dehydrogenase: VAA_03802. Then: 4-Methyl-2-oxopentanoate + CO2 <=> (2S)-2-Isopropyl-3-oxosuccinate (R01652). Non-enzymatic.

Reaction sequence 5:
(1) L-Aspartate => 4-Phospho-L-aspartate. ATP + L-Aspartate <=> ADP + 4-Phospho-L-aspartate (R00480, EC 2.7.2.4). Catalysed by aspartate kinase: VAA_00707, VAA_00902, VAA_01747.
(2) 4-Phospho-L-aspartate => L-Aspartate 4-semialdehyde. L-Aspartate 4-semialdehyde + Orthophosphate + NADP+ <=> 4-Phospho-L-aspartate + NADPH + H+ (R02291, EC 1.2.1.11). Catalysed by aspartate-semialdehyde dehydrogenase: VAA_03356, VAA_03430.
(3) L-Aspartate 4-semialdehyde => L-2,4-Diaminobutanoate. L-Glutamate + L-Aspartate 4-semialdehyde <=> 2-Oxoglutarate + L-2,4-Diaminobutanoate (R06977, EC 2.6.1.76). Catalysed by diaminobutyrate-2-oxoglutarate transaminase: VAA_00904, VAA_01990.
(4) L-2,4-Diaminobutanoate => N(gamma)-Acetyldiaminobutyrate. L-2,4-Diaminobutanoate + Acetyl-CoA <=> N(gamma)-Acetyldiaminobutyrate + CoA (R06978, EC 2.3.1.178). Catalysed by L-2,4-diaminobutyric acid acetyltransferase: VAA_00905.
(5) N(gamma)-Acetyldiaminobutyrate => Ectoine. N(gamma)-Acetyldiaminobutyrate <=> H2O + Ectoine (R06979, EC 4.2.1.108). Catalysed by L-ectoine synthase: VAA_00903.

Reaction sequence 6 (genes listed for only part of it):
(1) Pyruvate => (R)-2-Methylmalate. Reaction R07399. No gene is listed for this step.
(2) (R)-2-Methylmalate => 2-Methylmaleate. (R)-2-Methylmalate <=> 2-Methylmaleate + H2O (R03896, EC 4.2.1.35). Catalysed by 3-isopropylmalate/(R)-2-methylmalate dehydratase large subunit: VAA_03803; 3-isopropylmalate/(R)-2-methylmalate dehydratase small subunit: VAA_03804.
(3) 2-Methylmaleate => D-erythro-3-Methylmalate. 2-Methylmaleate + H2O <=> D-erythro-3-Methylmalate (R03898, EC 4.2.1.35). Catalysed by 3-isopropylmalate/(R)-2-methylmalate dehydratase large subunit: VAA_03803; 3-isopropylmalate/(R)-2-methylmalate dehydratase small subunit: VAA_03804.
(4) D-erythro-3-Methylmalate => 2-Oxobutanoate. 2-Oxobutanoate + CO2 + NADH + H+ <=> D-erythro-3-Methylmalate + NAD+ (R00994, EC 1.1.1.85). Catalysed by 3-isopropylmalate dehydrogenase: VAA_03802.

Further reactions:
2-Oxoglutarate <=> L-Glutamate. L-Alanine + 2-Oxoglutarate <=> Pyruvate + L-Glutamate (R00258, EC 2.6.1.2). Catalysed by alanine-synthesizing transaminase: VAA_03319.
Links 2-Oxoglutarate + L-Phenylalanine and L-Glutamate + Phenylpyruvate. L-Phenylalanine + 2-Oxoglutarate <=> Phenylpyruvate + L-Glutamate (R00694, EC 2.6.1.1). Catalysed by aspartate aminotransferase: VAA_01599.
Links 2-Oxoglutarate + L-Tyrosine and L-Glutamate + 3-(4-Hydroxyphenyl)pyruvate. L-Tyrosine + 2-Oxoglutarate <=> 3-(4-Hydroxyphenyl)pyruvate + L-Glutamate (R00734, EC 2.6.1.1). Catalysed by aspartate aminotransferase: VAA_01599.
2-Oxoglutarate => Succinyl-CoA. 2-Oxoglutarate + CoA + NAD+ <=> Succinyl-CoA + CO2 + NADH + H+ (R08549, EC 1.2.1.105). Catalysed by 2-oxoglutarate dehydrogenase E1 component: VAA_03410; dihydrolipoyl dehydrogenase: VAA_00742, VAA_02624; 2-oxoglutarate dehydrogenase E2 component (dihydrolipoamide succinyltransferase): VAA_03409.
2-Oxoadipate => Glutaryl-CoA. 2-Oxoadipate + CoA + NAD+ <=> Glutaryl-CoA + CO2 + NADH + H+ (R01933, EC 1.2.1.-). Catalysed by dihydrolipoyl dehydrogenase: VAA_00742, VAA_02624; 2-oxoglutarate dehydrogenase E2 component (dihydrolipoamide succinyltransferase): VAA_03409.
Pyruvate => Acetyl-CoA. Pyruvate + CoA + NAD+ <=> Acetyl-CoA + CO2 + NADH + H+ (R00209, EC 1.2.1.104). Catalysed by pyruvate dehydrogenase E1 component: VAA_00740; dihydrolipoyl dehydrogenase: VAA_00742, VAA_02624; pyruvate dehydrogenase E2 component (dihydrolipoyllysine-residue acetyltransferase): VAA_00741.
(S)-2-Acetolactate => (R)-Acetoin. (S)-2-Acetolactate <=> (R)-Acetoin + CO2 (R02948, EC 4.1.1.5). Catalysed by acetolactate decarboxylase: VAA_01315.
3-Methyl-2-oxobutanoic acid => 2-Methylpropanoyl-CoA. 3-Methyl-2-oxobutanoic acid + CoA + NAD+ <=> 2-Methylpropanoyl-CoA + CO2 + NADH + H+ (R01210, EC 1.2.1.25). Catalysed by dihydrolipoyl dehydrogenase: VAA_00742, VAA_02624.
2-Oxobutanoate <=> (S)-2-Aminobutanoate. (S)-2-Aminobutanoate + 2-Oxoglutarate <=> 2-Oxobutanoate + L-Glutamate (R10991, EC 2.6.1.42). Catalysed by branched-chain amino acid aminotransferase: VAA_00867.
(S)-3-Methyl-2-oxopentanoic acid => (S)-2-Methylbutanoyl-CoA. (S)-3-Methyl-2-oxopentanoic acid + CoA + NAD+ <=> (S)-2-Methylbutanoyl-CoA + CO2 + NADH + H+ (R03171, EC 1.2.1.25). Catalysed by dihydrolipoyl dehydrogenase: VAA_00742, VAA_02624.
Oxaloacetate <=> L-Aspartate. L-Aspartate + 2-Oxoglutarate <=> Oxaloacetate + L-Glutamate (R00355, EC 2.6.1.1). Catalysed by aspartate aminotransferase: VAA_01599.
alpha-Isopropylmalate => (2R,3S)-3-Isopropylmalate. (2R,3S)-3-Isopropylmalate <=> alpha-Isopropylmalate (R10170, EC 4.2.1.33). Catalysed by 3-isopropylmalate/(R)-2-methylmalate dehydratase large subunit: VAA_03803; 3-isopropylmalate/(R)-2-methylmalate dehydratase small subunit: VAA_03804.
(2R,3S)-3-Isopropylmalate => 4-Methyl-2-oxopentanoate. (2R,3S)-3-Isopropylmalate + NAD+ <=> 4-Methyl-2-oxopentanoate + CO2 + NADH + H+ (R10052, EC 1.1.1.85). Catalysed by 3-isopropylmalate dehydrogenase: VAA_03802.
4-Methyl-2-oxopentanoate <=> L-Leucine. L-Leucine + 2-Oxoglutarate <=> 4-Methyl-2-oxopentanoate + L-Glutamate (R01090, EC 2.6.1.42). Catalysed by branched-chain amino acid aminotransferase: VAA_00867.
4-Methyl-2-oxopentanoate => 3-Methylbutanoyl-CoA. 4-Methyl-2-oxopentanoate + CoA + NAD+ <=> 3-Methylbutanoyl-CoA + CO2 + NADH + H+ (R01651, EC 1.2.1.25). Catalysed by dihydrolipoyl dehydrogenase: VAA_00742, VAA_02624.
L-Alanine <=> Pyruvate. L-Alanine + Glyoxylate <=> Pyruvate + Glycine (R00369, EC 2.6.1.44). Catalysed by alanine-glyoxylate transaminase / serine-glyoxylate transaminase / serine-pyruvate transaminase: VAA_01746.
2-(2'-Methylthio)ethylmalic acid <=> 3-(2'-Methylthio)ethylmalic acid (R08620, EC 4.2.1.170). Catalysed by 3-isopropylmalate/(R)-2-methylmalate dehydratase large subunit: VAA_03803.
Links 2-Oxo-5-methylthiopentanoic acid and Homomethionine. 2-Oxo-5-methylthiopentanoic acid + L-Amino acid <=> Homomethionine + 2-Oxo acid (R08622, EC 2.6.1.-). Catalysed by branched-chain amino acid aminotransferase: VAA_00867.
2-(3'-Methylthio)propylmalic acid <=> 3-(3'-Methylthio)propylmalic acid (R08624, EC 4.2.1.170). Catalysed by 3-isopropylmalate/(R)-2-methylmalate dehydratase large subunit: VAA_03803.
Links 2-Oxo-6-methylthiohexanoic acid and Dihomomethionine. 2-Oxo-6-methylthiohexanoic acid + L-Amino acid <=> Dihomomethionine + 2-Oxo acid (R08626, EC 2.6.1.-). Catalysed by branched-chain amino acid aminotransferase: VAA_00867.
2-(4'-Methylthio)butylmalic acid <=> 3-(4'-Methylthio)butylmalic acid (R08628, EC 4.2.1.170). Catalysed by 3-isopropylmalate/(R)-2-methylmalate dehydratase large subunit: VAA_03803.
2-(5'-Methylthio)pentylmalic acid <=> 3-(5'-Methylthio)pentylmalic acid (R08634, EC 4.2.1.170). Catalysed by 3-isopropylmalate/(R)-2-methylmalate dehydratase large subunit: VAA_03803.
2-(6'-Methylthio)hexylmalic acid <=> 3-(6'-Methylthio)hexylmalic acid (R08641, EC 4.2.1.170). Catalysed by 3-isopropylmalate/(R)-2-methylmalate dehydratase large subunit: VAA_03803.
2-(7'-Methylthio)heptylmalic acid <=> 3-(7'-Methylthio)heptylmalic acid (R08645, EC 4.2.1.170). Catalysed by 3-isopropylmalate/(R)-2-methylmalate dehydratase large subunit: VAA_03803.

The pathway described above: 2-Oxocarboxylic acid metabolism - Vibrio anguillarum 775
KEGG pathway van01210
Class: Pathway map

2-Oxocarboxylic acids, also called 2-oxo acids and alpha-keto acids, are the most elementary set of metabolites that includes pyruvate (2-oxopropanoate), 2-oxobutanoate, oxaloacetate (2-oxosuccinate) and 2-oxoglutarate. This diagram illustrates the architecture of chain extension and modification reaction modules for 2-oxocarboxylic acids. The chain extension module RM001 is a tricarboxylic pathway where acetyl-CoA derived carbon is used to extend the chain length by one. The chain modification modules RM002 (including RM032) and RM033, together with a reductive amination step (RC00006 or RC00036), generate basic and branched-chain amino acids, respectively. The modification module RM030 is used in the biosynthesis of glucosinolates, a class of plant secondary metabolites, for conversion to oxime followed by addition of thio-glucose moiety. Furthermore, the chain extension from 2-oxoadipate to 2-oxosuberate is followed by coenzyme B biosynthesis in methonogenic archaea.

Modules complete in this genome:
Valine/isoleucine biosynthesis, pyruvate => valine / 2-oxobutanoate => isoleucine (M00019)
Ornithine biosynthesis, glutamate => ornithine (M00028)
Ectoine biosynthesis, aspartate => ectoine (M00033)
Citrate cycle, first carbon oxidation, oxaloacetate => 2-oxoglutarate (M00010)
Citrate cycle, second carbon oxidation, 2-oxoglutarate => oxaloacetate (M00011)
Leucine biosynthesis, 2-oxoisovalerate => 2-oxoisocaproate (M00432)
Pyruvate oxidation, pyruvate => acetyl-CoA (M00307)

Related pathways:
Citrate cycle (TCA cycle); Arginine biosynthesis; Alanine, aspartate and glutamate metabolism; Glycine, serine and threonine metabolism; Cysteine and methionine metabolism; Valine, leucine and isoleucine biosynthesis; Lysine biosynthesis; Lysine degradation; Pyruvate metabolism; Propanoate metabolism; Methane metabolism
